One subsystem of Gut microbiome atlas model msp_1139, a genome-scale metabolic model of [Clostridium] sp. CAG:389 (metagenomic species pangenome msp_1139): 36 reactions.
The model file names no subsystems; reactions are grouped by the subsystem or pathway that their identifiers have in BiGG, VMH, KEGG or MetaCyc, so a group may be only a fragment of its pathway.

- H2O + CMP → Phosphate + H+ + Cytidine in the cytosol. Cytidine-5'-monophosphate phosphohydrolase (EC 3.1.3.5, 3.1.3.5), no gene assigned.
- ATP + Cytidine → ADP + CMP in the cytosol. ATP:cytidine 5'-phosphotransferase (EC 2.7.1.48), no gene assigned.
- UTP + Cytidine → UDP + CMP in the cytosol. UTP:cytidine 5'-phosphotransferase (EC 2.7.1.48), no gene assigned.
- GTP + Cytidine → GDP + CMP in the cytosol. GTP:cytidine 5'-phosphotransferase (EC 2.7.1.48), no gene assigned.
- ITP + Cytidine → CMP + IDP in the cytosol. ITP:cytidine 5'-phosphotransferase (EC 2.7.1.48), no gene assigned.
- dGTP + Cytidine → CMP + dGDP in the cytosol. dGTP:cytidine 5'-phosphotransferase (EC 2.7.1.48), no gene assigned.
- H2O + Cytidine ⇌ D-Ribose + Cytosine in the cytosol. Cytidine ribohydrolase (EC 3.2.2.8), no gene assigned.
- Phosphate + H+ + Cytidine ⇌ Cytosine + Ribose 1-phosphate in the cytosol. Cytidine:orthophosphate alpha-D-ribosyltransferase (EC 2.4.2.2), no gene assigned.
- Phosphate + H+ + Uridine ⇌ Uracil + Ribose 1-phosphate in the cytosol. Uridine:orthophosphate ribosyltransferase (EC 2.4.2.2, 2.4.2.3), no gene assigned.
- Phosphate + H+ + Deoxyuridine ⇌ Uracil + deoxyribose-1-phosphate in the cytosol. deoxyuridine:orthophosphate 2-deoxy-D-ribosyltransferase (EC 2.4.2.1, 2.4.2.4, 2.4.2.23, 2.4.2.2), no gene assigned.
- Phosphate + H+ + Thymidine ⇌ Thymine + deoxyribose-1-phosphate in the cytosol. Thymidine:orthophosphate deoxyribosyltransferase (EC 2.4.2.4), no gene assigned.
- dUTP + Cytidine → CMP + dUDP in the cytosol. dUTP:cytidine 5'-phosphotransferase (EC 2.7.1.48), no gene assigned.
- ATP + CMP ⇌ ADP + CDP in the cytosol. ATP:CMP phosphotransferase (EC 2.7.4.14), no gene assigned.
- ATP + NH3 + UTP ⇌ ADP + Phosphate + CTP + 2 H+ in the cytosol. UTP:ammonia ligase(ADP-forming) (EC 6.3.4.2), no gene assigned.
- H2O + ATP + L-Glutamine + UTP → ADP + Phosphate + L-Glutamate + CTP + 2 H+ in the cytosol. UTP:ammonia ligase(ADP-forming) (EC 6.3.4.2), no gene assigned.
- H2O + 2 ATP + L-Glutamine + H2CO3 → 2 ADP + Phosphate + L-Glutamate + H+ + Carbamoylphosphate in the cytosol. Carbon-dioxide:L-glutamine amido-ligase (ADP-forming, (EC 6.3.5.5), no gene assigned.
- H+ + Orotidylic acid ⇌ CO2 + UMP in the cytosol. Orotidine-5'-phosphate carboxy-lyase (EC 4.1.1.23), no gene assigned.
- ATP + UMP ⇌ ADP + UDP in the cytosol. ATP:nucleoside-phosphate phosphotransferase (EC 2.7.4.4, 2.7.4.14, 2.7.4.22, 2.7.4.-), no gene assigned.
- H2O + UMP → Phosphate + H+ + Uridine in the cytosol. Uridine 5'-monophosphate phosphohydrolase (EC 3.1.3.5, 3.1.3.5), no gene assigned.
- ATP + Uridine → ADP + UMP in the cytosol. ATP:uridine 5'-phosphotransferase (EC 2.7.1.48), no gene assigned.
- UTP + Uridine → UDP + UMP in the cytosol. UTP:uridine 5'-phosphotransferase (EC 2.7.1.48), no gene assigned.
- GTP + Uridine → GDP + UMP in the cytosol. GTP:uridine 5'-phosphotransferase (EC 2.7.1.48), no gene assigned.
- ITP + Uridine → IDP + UMP in the cytosol. ITP:uridine 5'-phosphotransferase (EC 2.7.1.48), no gene assigned.
- dGTP + Uridine → UMP + dGDP in the cytosol. dGTP:uridine 5'-phosphotransferase (EC 2.7.1.48), no gene assigned.
- Uridine + dUTP → UMP + dUDP in the cytosol. dUTP:uridine 5'-phosphotransferase (EC 2.7.1.48), no gene assigned.
- NADH + H+ + Orotate → NAD + S-Dihydroorotate in the cytosol. (S)-Dihydroorotate:(acceptor) oxidoreductase (EC 1.3.1.14, 1.3.99.11, 1.3.3.2), no gene assigned.
- ATP + dTMP ⇌ ADP + dTDP in the cytosol. ATP:dTMP phosphotransferase (EC 2.7.4.12, 2.7.4.9), no gene assigned.
- H2O + 2',3'-Cyclic UMP → 3'-UMP in the cytosol. 2',3'-Cyclic UMP 3'-nucleotidohydrolase (EC 3.1.4.16), no gene assigned.
- H2O + 3'-UMP → Phosphate + H+ + Uridine in the cytosol. Uridine 3'-monophosphate phosphohydrolase (EC 3.1.3.6), no gene assigned.
- H2O + 2',3'-Cyclic CMP → 3'-CMP in the cytosol. 2',3'-Cyclic CMP 3'-nucleotidohydrolase (EC 3.1.4.16), no gene assigned.
- H2O + 3'-CMP → Phosphate + H+ + Cytidine in the cytosol. Cytidine 3'-phosphate phosphohydrolase (EC 3.1.3.6), no gene assigned.
- UTP + trdrd → H2O + dUTP + trdox in the cytosol. Ribonucleotide reductase: UTP (EC 1.17.4.2), no gene assigned.
- H2O + dUTP → PPi + dUMP in the cytosol. dUTP nucleotidohydrolase (EC 3.6.1.19, 3.6.1.23), no gene assigned.
- H2O + dUMP → Phosphate + H+ + Deoxyuridine in the cytosol. 5'-nucleotidase (dUMP) (EC 3.1.3.5, 3.1.3.5), no gene assigned.
- ATP + Deoxyuridine → ADP + dUMP in the cytosol. ATP:deoxyuridine 5'-phosphotransferase (EC 2.7.1.21), no gene assigned.
- NADP + trdrd → NADPH + H+ + trdox in the cytosol. TRDR (EC 1.6.4.5, 1.8.1.9), no gene assigned.

Subsystem: Pyrimidine metabolism